One subsystem of AGORA2 Escherichia coli KTE100, a genome-scale metabolic model of Escherichia coli KTE100, version 2.01: 19 reactions and 13 genes.

reaction | equation | compartment | EC | gene rule | PMID
8-amino-7-oxononanoate synthase | L-alanine + H+ + Pimeloyl-CoA ⇌ 8-Amino-7-oxononanoate + CO2 + CoA | cytosol | 2.3.1.47 | - | -
adenosylmethionine-8-amino-7-oxononanoate transaminase | 8-Amino-7-oxononanoate + S-Adenosyl-L-methionine ⇌ S-Adenosyl-4-methylthio-2-oxobutanoate + 7,8-Diaminononanoate | cytosol | 2.6.1.62 | 1182699.3.1537.peg | -
dethiobiotin synthase | ATP + CO2 + 7,8-Diaminononanoate → ADP + Dethiobiotin + 3 H+ + phosphate | cytosol | 6.3.3.3 | 1182699.3.1541.peg or 1182699.3.2503.peg | -
Biotin synthase | S-Adenosyl-L-methionine + Dethiobiotin + Sulfur → Biotin + 5-Deoxyadenosine + H+ + L-methionine | cytosol | 2.8.1.6 | 1182699.3.1538.peg | -
Biotin-amide amidohydrolase | Biotin amide + H2O ⇌ Biotin + Ammonium | cytosol | - | WP_001295506.1 or A1WK_RS23535 | -
Biotin sulfoxide reductase | d-biotin d-sulfoxide + H+ + NADH → Biotin + H2O + NAD+ | cytosol | 1.-.-.- | A1WK_RS01985 or WP_001549811.1 | -
Biotin sulfoxide reductase | d-biotin d-sulfoxide + H+ + NADPH → Biotin + H2O + NADP+ | cytosol | 1.-.-.- | WP_001549811.1 or A1WK_RS01985 | -
biotin-carboxyl-carrier-protein:carbon-dioxide ligase (ADP-forming) | Holocarboxylase (biotin covalent bound to Lys residue of apoC) + ATP + Bicarbonate → ADP + Carboxybiotin-carboxyl-carrier protein + H+ + phosphate | cytosol | - | (unknown gene and A1WK_RS03605 and A1WK_RS23455 and A1WK_RS03600) or WP_000815536.1 | -
Biotinidase (Biotin) | Biocytin + H2O → Biotin + L-lysine | cytosol | 3.5.1.12 | A1WK_RS23535 or WP_001295506.1 | -
Malonyl-CoA methyltransferase BioC | S-Adenosyl-L-methionine + Malonyl-CoA → S-Adenosyl-L-homocysteine + Malonyl-CoA methyl ester | cytosol | 2.1.1.197 | - | -
Malonyl-CoA condensation catalyzed by FabH | H+ + Malonyl-[acyl-carrier protein] + Malonyl-CoA methyl ester → 3-ketoglutaryl-ACP methyl ester + CO2 + CoA | cytosol | - | - | -
3-ketoacyl-ACP-reductase (FabG) | 3-ketoglutaryl-ACP methyl ester + H+ + NADPH → 3-hydroxyglutaryl-ACP methyl ester + NADP+ | cytosol | - | - | -
3-hydroxyacyl-ACP-dehydratase (FabZ) | 3-hydroxyglutaryl-ACP methyl ester → Enoylglutaryl-ACP methyl ester + H2O | cytosol | - | - | -
Enoyl-ACP-reductase (FabI) | Enoylglutaryl-ACP methyl ester + H+ + NADPH → Glutaryl-ACP methyl ester + NADP+ | cytosol | - | - | -
Glutaryl-ACP condensation catalyzed by FabB or FabF | Glutaryl-ACP methyl ester + H+ + Malonyl-[acyl-carrier protein] → 3-ketopimeloyl-ACP methyl ester + acyl carrier protein + CO2 | cytosol | - | - | -
3-ketoacyl-ACP-reductase (FabG) | 3-ketopimeloyl-ACP methyl ester + H+ + NADPH → 3-hydroxypimeloyl-ACP methyl ester + NADP+ | cytosol | - | - | -
3-hydroxyacyl-ACP-dehydratase (FabZ) | 3-hydroxypimeloyl-ACP methyl ester → Enoylpimeloyl-ACP methyl ester + H2O | cytosol | - | - | -
Enoyl-ACP-reductase (FabI) | Enoylpimeloyl-ACP methyl ester + H+ + NADPH → NADP+ + Pimeloyl-ACP methyl ester | cytosol | - | - | -
Cleavage of ester from pimeloyl-ACP methyl ester (BioH) | H2O + Pimeloyl-ACP methyl ester → H+ + methanol + Pimeloyl-ACP | cytosol | 3.1.1.85 | 1182699.3.4573_4.peg | -

Subsystem: Biotin metabolism